AGORA2 Blautia nov ERR1204065: Methionine and cysteine metabolism
Organism: Blautia nov ERR1204065
13 reactions and 17 genes.

reaction | equation | compartment | EC | gene rule | PMID
AHC: Adenosylhomocysteinase | S-Adenosyl-L-homocysteine + H2O <=> Adenosine + L-homocysteine | cytosol | 3.3.1.1 | ERR1204065.contigs.RAST.CDS.768 | -
AHSERL3: O-Acetyl-L-homoserine acetate-lyase | O-Acetyl-L-homoserine + Reduced thioredoxin + thiosulfate(2-) <=> Acetate + H+ + L-homocysteine + Sulfite + Oxidized thioredoxin | cytosol | 2.5.1.49 | ERR1204065.contigs.RAST.CDS.1065 or ERR1204065.contigs.RAST.CDS.1036 or ERR1204065.contigs.RAST.CDS.3339 | -
CYSS3r: cysteine synthase (Thiosulfate) | O-Acetyl-L-serine + Reduced thioredoxin + thiosulfate(2-) <=> Acetate + L-cysteine + H+ + Sulfite + Oxidized thioredoxin | cytosol | 2.5.1.47 | ERR1204065.contigs.RAST.CDS.664 | -
METSr: 5-MethyltetrahydrofolateL-homocysteine S-methyltransferase | 5-Methyltetrahydrofolate + L-homocysteine <=> H+ + L-methionine + 5,6,7,8-Tetrahydrofolate | cytosol | 2.1.1.13 | ERR1204065.contigs.RAST.CDS.430 or ERR1204065.contigs.RAST.CDS.431 or ERR1204065.contigs.RAST.CDS.135 | -
METAT: Methionine Adenosyltransferase | ATP + H2O + L-methionine => S-Adenosyl-L-methionine + phosphate + Diphosphate | cytosol | 2.5.1.6 | ERR1204065.contigs.RAST.CDS.3007 or ERR1204065.contigs.RAST.CDS.996 | -
AHCYSNS_r: S-adenosylhomocysteine nucleosidase reversible | S-Adenosyl-L-homocysteine + H2O <=> Adenine + S-Ribosyl-L-homocysteine | cytosol | 3.2.2.9 | (ERR1204065.contigs.RAST.CDS.2199 or ERR1204065.contigs.RAST.CDS.1784) and (ERR1204065.contigs.RAST.CDS.2199 or ERR1204065.contigs.RAST.CDS.1784) | -
RHCCE: S-ribosylhomocysteine cleavage enzyme | S-Ribosyl-L-homocysteine => 4,5-dihydroxy-2,3-pentanedione + L-homocysteine | cytosol | 4.4.1.21 | ERR1204065.contigs.RAST.CDS.168 | -
AHSERL2: O-acetylhomoserine (thiol)-lyase | O-Acetyl-L-homoserine + Hydrogen sulfide => Acetate + H+ + L-homocysteine | cytosol | 2.5.1.49 | ERR1204065.contigs.RAST.CDS.1036 or ERR1204065.contigs.RAST.CDS.3339 or ERR1204065.contigs.RAST.CDS.1065 | -
HSST: homoserine O-succinyltransferase | L-homoserine + Succinyl-CoA => CoA + O-Succinyl-L-homoserine | cytosol | 2.3.1.46 | ERR1204065.contigs.RAST.CDS.203 | -
SHSL2: O-succinylhomoserine lyase (H2S), irreversible | Hydrogen sulfide + O-Succinyl-L-homoserine => H+ + L-homocysteine + Succinate | cytosol | 4.2.99.9 | ERR1204065.contigs.RAST.CDS.1036 or ERR1204065.contigs.RAST.CDS.3339 or ERR1204065.contigs.RAST.CDS.1065 | -
SERATi: Serine acetyltransferase (EC 2.3.1.30) | Acetyl-CoA + L-serine => O-Acetyl-L-serine + CoA | cytosol | 2.3.1.30 | ERR1204065.contigs.RAST.CDS.799 | -
CYSS: cysteine synthase | O-Acetyl-L-serine + Hydrogen sulfide => Acetate + L-cysteine + H+ | cytosol | 2.5.1.47 | ERR1204065.contigs.RAST.CDS.664 | -
r0060: L-Serine Ammonia-Lyase Ec:4.3.1.17 | L-serine => Ammonium + Pyruvate | cytosol | 4.3.1.17 | ERR1204065.contigs.RAST.CDS.2574 and ERR1204065.contigs.RAST.CDS.2573 | -